One subsystem of AGORA2 Staphylococcus aureus M0900, a genome-scale metabolic model of Staphylococcus aureus M0900, version 2.01: 9 reactions and 6 genes.

- Water + Lactose 6-phosphate ⇌ 6-Phospho-D-galactose + D-glucose in the cytosol. 6-phospho-beta-galactosidase (EC 3.2.1.85), no gene assigned.
- Water + Lactose 6-phosphate ⇌ 6-Phospho-D-galactose + beta D-glucose in the cytosol. 6-phospho-beta-galactosidase (EC 3.2.1.85), encoded by B469_RS14990.
- 6-Phospho-D-galactose ⇌ D-Tagatose 6-phosphate in the cytosol. galactose-6-phosphate isomerase (EC 5.3.1.26), no gene assigned.
- Galactitol 1-phosphate + Nicotinamide adenine dinucleotide ⇌ proton + Nicotinamide adenine dinucleotide - reduced + D-Tagatose 6-phosphate in the cytosol. Galactitol-1-phosphate dehydrogenase (EC 1.1.1.251), encoded by B469_RS05015.
- ATP + D-Galactose → ADP + D-galactopyranose 1-phosphate + proton in the cytosol. Galactokinase (EC 2.7.1.6), no gene assigned.
- D-galactopyranose 1-phosphate + UDPglucose ⇌ D-Glucose 1-phosphate + UDP-D-galactose(2-) in the cytosol. UDPglucose-Hexose-1-Phosphate Uridylyltransferase (EC 2.7.7.12), no gene assigned.
- D-Glucose 1-phosphate + proton + UTP ⇌ Diphosphate + UDPglucose in the cytosol. UTP-Glucose-1-Phosphate Uridylyltransferase (EC 2.7.7.9), encoded by B469_RS16485.
- UDPglucose ⇌ UDP-D-galactose(2-) in the cytosol. UDPglucose 4-Epimerase (EC 5.1.3.2), encoded by B469_RS04595 or B469_RS04420.
- D-Tagatose 1,6-biphosphate ⇌ Dihydroxyacetone phosphate + Glyceraldehyde 3-phosphate in the cytosol. Tagatose-bisphosphate aldolase (EC 4.1.2.40), encoded by B469_RS15005.

Genes: B469_RS14990, B469_RS16485, B469_RS05015, B469_RS15005, B469_RS04595, B469_RS04420

Subsystem: Galactose metabolism